KBase model GCF_000017705.1: Streptomycin biosynthesis
Organism: Vibrio campbellii ATCC BAA-1116
5 reactions and 1 gene.
The model file names no subsystems; reactions are grouped by the subsystem or pathway that their identifiers have in BiGG, VMH, KEGG or MetaCyc, so a group may be only a fragment of its pathway.

1. 1D-myo-Inositol 3-phosphate phosphohydrolase (rxn00883_c0), EC 3.1.3.25
   H2O + Inositol 3-phosphate → Phosphate + L-Inositol  (cytosol)
   Genes: VIBHAR_RS04990

2. dTTP:alpha-D-glucose-1-phosphate thymidylyltransferase (rxn01675_c0), EC 2.7.7.24
   Glucose-1-phosphate + TTP → PPi + dTDPglucose  (cytosol)

3. dTDPglucose 4,6-hydro-lyase (rxn01997_c0), EC 4.2.1.46
   dTDPglucose → H2O + dTDP-4-oxo-6-deoxy-D-glucose  (cytosol)

4. dTDP-4-dehydro-6-deoxy-D-glucose 3,5-epimerase (rxn02000_c0), EC 5.1.3.13
   dTDP-4-oxo-6-deoxy-D-glucose → dTDP-4-oxo-L-rhamnose  (cytosol)

5. dTDP-6-deoxy-L-mannose:NADP+ 4-oxidoreductase (rxn02003_c0), EC 1.1.1.133
   NADPH + H+ + dTDP-4-oxo-L-rhamnose → NADP + dTDP-rhamnose  (cytosol)